One subsystem of AAA027L06Balanced (celawson87/reverseEcology), a genome-scale metabolic model of an organism or community that the file does not name: 7 reactions and 5 genes.

1. Acetyl-CoA:L-homoserine O-acetyltransferase, EC 2.3.1.31
   Acetyl-CoA + L-Homoserine => CoA + O-Acetyl-L-homoserine  (cytoplasm)
   Genes: kb|g.236160.CDS.654

2. O-Acetyl-L-homoserine succinate-lyase (adding cysteine), EC 2.5.1.49, 4.2.99.9
   O-Acetyl-L-homoserine + L-Cysteine <=> H+ + Acetate + Cystathionine  (cytoplasm)
   Genes: kb|g.236160.CDS.55

3. O-Succinyl-L-homoserine succinate-lyase (adding cysteine), EC 2.5.1.48, 4.2.99.9
   H+ + Succinate + Cystathionine <=> L-Cysteine + O-Succinyl-L-homoserine  (cytoplasm)
   Genes: kb|g.236160.CDS.55

4. O-Succinyl-L-homoserine succinate-lyase (adding cysteine), EC 2.5.1.48, 4.2.99.9
   H2O + O-Succinyl-L-homoserine => H+ + Succinate + NH3 + 2-Oxobutyrate  (cytoplasm)
   Genes: kb|g.236160.CDS.55

5. O-Succinyl-L-homoserine succinate-lyase (adding cysteine), EC 2.5.1.48, 4.2.99.9, 2.5.1.-
   H2S + O-Succinyl-L-homoserine => H+ + Homocysteine + Succinate  (cytoplasm)
   Genes: kb|g.236160.CDS.655

6. S-Adenosyl-L-methionine:L-homocysteine S-methyltransferase, EC 2.1.1.10
   Homocysteine + S-Adenosyl-L-methionine => H+ + L-Methionine + S-Adenosyl-homocysteine  (cytoplasm)
   Genes: kb|g.236160.CDS.466

7. ATP:L-methione S-adenosyltransferase, EC 2.5.1.6
   L-Methionine + H2O + ATP => Phosphate + PPi + S-Adenosyl-L-methionine  (cytoplasm)
   Genes: kb|g.236160.CDS.1200

Subsystem: Methionine Biosynthesis